SRR9274816.asm1 (Gibbons-Lab/2021_microbiome_course_data): Exchange and demand reactions
Organism: an organism or community that the file does not name
244 reactions.

Boundary reactions, cytosol, leaves the system: 2-Octaprenyl-6-hydroxyphenol; P-Cresol; Aminoacetaldehyde; Lipoate (protein bound); (2R,4S)-2-methyl-2,3,3,4-tetrahydroxytetrahydrofuran.

Boundary reactions, extracellular space, both ways: (R)-Propane-1,2-diol; (S)-Propane-1,2-diol; 1,4-alpha-D-glucan; 2,5-diketo-D-gluconate; 2-Dehydro-D-gluconate; N 2 methyl 3 5 dinitrophenyl 4 methyl 3 5 dinitroaniline; 2 methylpropanoic acid; 2-Phosphoglycolate; 3,4-Dihydroxybenzoate; N N bis 3 5 dinitrotolyl amine; 3 AMP; 3 CMP; Guanosine 3 phosphate; 3 methylbutanoic acid; 3 UMP; 4-Aminobutanoate; 4-Amino-5-hydroxymethyl-2-methylpyrimidine; 4-Hydroxy-benzyl alcohol; 4-Hydroxybenzoate; Trans 4 Hydroxy L proline; 5-Dehydro-D-gluconate; 5'-deoxyribose; L-alanine-L-glutamate; L-Cysteate; 3 Hydroxy 4Z decenic acid; 3 hydroxyoctanoic acid; D-Arabitol; L Arabinitol; Acetoacetate; Acetaldehyde; N-Acetyl-D-glucosamine; N-Acetyl-D-mannosamine; N-Acetylneuraminate; R Acetoin; Acetamide; Adenine; 2-Oxoglutarate; Beta-Alanine; Ala L asp L; Ala L glu L; D-Alanine; L-Alanine; AMP; N-Acetyl-D-glucosamine(anhydrous)N-Acetylmuramic acid; L-Arabinose; Arbutin; L-Arginine; L-Ascorbate; L-Asparagine; L-Aspartate; Biotin; Benzoate; Calcium; L-Carnosine; Cellulose (n=4 repeating units); Cellobiose; Cys Gly; Choline; Choline sulfate; N,N'-diacetylchitobiose; Citrate; Chloride; CMP; CO2; Carbon monoxide; Coenzyme A; Co2+; Creatine cytosol; L-Carnitine; Copper; L-Cysteine; Deoxycytidine; Dextrin; Deoxyribose; 1-deoxy-D-xylulose; Enterochelin; Ethanolamine; Fe2+; Iron (Fe3+); Fe(III)dicitrate; Ferrypyoverdine P putida KT2440 specific; Fe-enterobactin; Folate; D-Fructose; L-fuculose; D-Glucose 1-phosphate; Sn-Glycero-3-phosphocholine; Sn-Glycero-3-phosphoethanolamine; Glycerophosphoglycerol; Sn-Glycero-3-phospho-1-inositol; Glycerophosphoserine; Beta D-Galactose; D-Galactose; Galactomannan(n=4 repeat units mannose, alpha-1,4 man); Galactomannan(n=6 repeat units mannose, alpha-1,4 man); Galactitol; D-Glucosamine; Glycolaldehyde; D-Glucose; Alpha D-glucose; D Gluconate; D-Gluconate; L-Glutamine; L-Glutamate; Beta-1,3/1,4-glucan (Barley, n=4, Glc beta1->3,4 Glc); Beta-1,3/1,4-glucan (Barley, n=6, Glc beta1->3,4 Glc); Glutarate; Gly asn L; Gly asp L; Glycine; Gly glu L; Gly pro L C7H12N2O3; D-Glyceraldehyde; Glycine betaine; Glycerol 2-phosphate; Glycerol 3-phosphate; Glycerol; Glycolate; GMP; Guanosine; Reduced glutathione; Guanine; Hydrogen; H2O; Hydrogen sulfide; H+; L-Histidine; Hydroquinone; Hexanoate (n-C6:0); Hypoxanthine; Isobutanol; L-Idonate; L-Isoleucine; Myo-Inositol; Iron bound extracellular staphyloferrin A; Iron bound extracellular staphyloferrin B; Potassium; Lactose; L-Leucine; Lipoate; Laminaribiose; L-Lysine; D-Malate; L-Malate; Maltose; Maltoheptaose; Maltohexaose; Maltotriose; Maltotetraose; D-Mannose.

Boundary reactions, extracellular space, both ways: Mannobiose (beta-1,4); Mannotriose (beta-1,4); Melibiose; Methanol; Met L ala L C8H16N2O3S; D-Methionine; L-Methionine; L methionine R oxide; L Methionine S oxide; L-methionine-R-sulfoxide; L-Methionine Sulfoxide; Magnesium; S-Methyl-L-methionine; Manganese; D-Mannitol 1-phosphate; D-Mannitol; Molybdate; Methanesulfonate; Ammonium; Nitrite; Nitrate; O2; Octadecenoate (n-C18:1); Ornithine; Oxalate; Phenylacetic acid; Phenylacetaldehyde; Phenethylamine; L-Phenylalanine; Protoheme; Phosphate; Propionate (n-C3:0); Propanoyl phosphate; Diphosphate; Phosphonate; L-Proline; Proline-histidine-glutamine tripeptide; O-Phospho-L-serine; Putrescine; Pyoverdine P putida specific; Alpha-D-Ribose 5-phosphate; Raffinose; Ribitol; D-Ribose; Riboflavin C17H20N4O6; L-Rhamnose; Sulfur; Salmochelin-S4; Salmochelin-S4-Fe-III; D-Sorbitol; Selenate; D-Serine; L-Serine; Serine-glutamine-glycine tripeptide; Shikimate; Selenite; Sulfite; Sulfate; Spermidine; Starch; Staphyloferrin A; Staphyloferrin B; Succinate; Sucrose; L-tartrate; Taurine; Tetrathionate; Thiamin; L-Threonine; L-Threonine O-3-phosphate; 2 4 6 Trinitrotoluene; Trehalose; L-Tryptophan; Thiosulfate; L-Tyrosine; Undecaprenyl diphosphate; Undecaprenyl phosphate; UMP; Uracil; Urate; Urea; Uridine; L-Valine; Xanthine; Xylotriose; D-Xylose; Xylan (4 backbone units, 1 glcur side chain); Xylobiose; Zinc.